HS (PaulineGHG/aucomana): photorespiration
Organism: an organism or community that the file does not name
5 reactions and 11 genes.

1. glycerate kinase (GLY3KIN-RXN)
   D-glycerate + ATP -> H+ + 3-phospho-D-glycerate + ADP  (cytosol)
   Genes: (EcHS_A0587) or (EcHS_A3313)

2. serine hydroxymethyltransferase (GLYOHMETRANS-RXN)
   L-serine + a tetrahydrofolate <-> a 5,10-methylenetetrahydrofolate + glycine + H2O  (cytosol)
   Genes: EcHS_A2704

3. glycine cleavage system H protein (GCVMULTI-RXN)
   glycine + a tetrahydrofolate + NAD+ <-> a 5,10-methylenetetrahydrofolate + ammonium + CO2 + NADH  (cytosol)
   Genes: (EcHS_A3062) or (EcHS_A3064) or (EcHS_A3063)

4. phosphoglycolate phosphatase (GPH-RXN)
   H2O + 2-phosphoglycolate -> phosphate + glycolate  (cytosol)
   Genes: (EcHS_A3581) or (EcHS_A1808) or (EcHS_A2826)

5. (S)-2-Hydroxy-acid:oxygen 2-oxidoreductase (RXN-969)
   glycolate + dioxygen -> glyoxylate + hydrogen peroxide  (cytosol)
   Genes: (EcHS_A3152) or (EcHS_A0359)